Cardiolipin Biosynthesis CL(10:0/i-14:0/18:2(9Z,11Z)/a-21:0) (SMP0181125)

Organism: Homo sapiens
Category: Metabolic

Description
Cardiolipin (CL) is an important component of the inner mitochondrial membrane where it constitutes about 20% of the total lipid composition. It is essential for the optimal function of numerous enzymes that are involved in mitochondrial energy metabolism (Wikipedia). Cardiolipin biosynthesis occurs mainly in the mitochondria, but there also exists an alternative synthesis route for CDP-diacylglycerol that takes place in the endoplasmic reticulum. This second route may supplement this pathway. All membrane-localized enzymes are coloured dark green in the image. First, dihydroxyacetone phosphate (or glycerone phosphate) from glycolysis is used by the cytosolic enzyme glycerol-3-phosphate dehydrogenase [NAD(+)] to synthesize sn-glycerol 3-phosphate. Second, the mitochondrial outer membrane enzyme glycerol-3-phosphate acyltransferase esterifies an acyl-group to the sn-1 position of sn-glycerol 3-phosphate to form 1-acyl-sn-glycerol 3-phosphate (lysophosphatidic acid or LPA). Third, the enzyme 1-acyl-sn-glycerol-3-phosphate acyltransferase converts LPA into phosphatidic acid (PA or 1,2-diacyl-sn-glycerol 3-phosphate) by esterifying an acyl-group to the sn-2 position of the glycerol backbone. PA is then transferred to the inner mitochondrial membrane to continue cardiolipin synthesis. Fourth, magnesium-dependent phosphatidate cytidylyltransferase catalyzes the conversion of PA into CDP-diacylglycerol. Fifth, CDP-diacylglycerol--glycerol-3-phosphate 3-phosphatidyltransferase synthesizes phosphatidylglycerophosphate (PGP). Sixth, phosphatidylglycerophosphatase and protein-tyrosine phosphatase dephosphorylates PGP to form phosphatidylglycerol (PG). Last, cardiolipin synthase catalyzes the synthesis of cardiolipin by transferring a phosphatidyl group from a second CDP-diacylglycerol to PG. It requires a divalent metal cation cofactor.

Reactions among these elements
1. Dihydroxyacetone phosphate + NADH => Glycerol 3-phosphate + NAD; catalysed by Glycerol-3-phosphate dehydrogenase [NAD(+)], cytoplasmic (GPD1)
2. Decanoyl-CoA + Glycerol 3-phosphate => Coenzyme A + LysoPA(10:0/0:0); catalysed by Glycerol-3-phosphate acyltransferase (GPAM), glycerol-3-phosphate acyltransferase
3. LysoPA(10:0/0:0) + Isotetradecanoyl-CoA => Coenzyme A + PA(10:0/i-14:0); catalysed by 1-Acyl-sn-glycerol-3-phosphate acyltransferase epsilon

Proteins
Glycerol-3-phosphate dehydrogenase [NAD(+)], cytoplasmic (GPD1, P21695); 1-Acyl-sn-glycerol-3-phosphate acyltransferase epsilon (AGPAT5, Q9NUQ2); Phosphatidate cytidylyltransferase 2 (CDS2, O95674); CDP-diacylglycerol--glycerol-3-phosphate 3-phosphatidyltransferase, mitochondrial (PGS1, Q32NB8); Phosphatidylglycerophosphatase and protein-tyrosine phosphatase 1 (PTPMT1, Q8WUK0); Cardiolipin synthase (CRLS1, Q9UJA2)

Metabolites
CDP-DG(18:2(9Z,11Z)/a-21:0); Cytidine monophosphate; Cytidine triphosphate; Decanoyl-CoA; Dihydroxyacetone phosphate; Glycerol 3-phosphate; Isotetradecanoyl-CoA; LysoPA(10:0/0:0); NAD; NADH; PA(10:0/i-14:0); PG(16:0/16:0)

References
PMID 16678169, PMID 21173190, PMID 22409430, PMID 18238778, PMID 16460752, PMID 24549054, PMID 7772607, PMID 14702039, PMID 17974005